One subsystem of KBase model GCF_000511385.1, a genome-scale metabolic model of Phaeobacter gallaeciensis DSM 26640: 11 reactions and 8 genes.
The model file names no subsystems; reactions are grouped by the subsystem or pathway that their identifiers have in BiGG, VMH, KEGG or MetaCyc, so a group may be only a fragment of its pathway.

- CoA + apo-ACP ⇌ Adenosine 3-5-bisphosphate + ACP in the cytosol. CoA:apo-[acyl-carrier-protein] pantetheinephosphotransferase (EC 2.7.8.-, 2.7.8.7), encoded by acpS.
- ATP + PAN ⇌ ADP + H+ + 4-phosphopantothenate in the cytosol. ATP:pantothenate 4'-phosphotransferase (EC 2.7.1.33), encoded by GAL_RS11895.
- CTP + L-Cysteine + 4-phosphopantothenate → PPi + CMP + 2 H+ + (R)-4'-Phosphopantothenoyl-L-cysteine in the cytosol. (R)-4'-Phosphopantothenate:L-cysteine ligase (EC 6.3.2.5), encoded by coaBC.
- H+ + (R)-4'-Phosphopantothenoyl-L-cysteine → CO2 + Phosphopantetheine in the cytosol. N-[(R)-4'-Phosphopantothenoyl]-L-cysteine carboxy-lyase (EC 4.1.1.36), encoded by coaBC.
- ATP + Phosphopantetheine ⇌ PPi + Dephospho-CoA in the cytosol. ATP:pantetheine-4'-phosphate adenylyltransferase (EC 2.7.7.3), encoded by coaD.
- ATP + Dephospho-CoA → ADP + CoA + H+ in the cytosol. ATP:dephospho-CoA 3'-phosphotransferase (EC 2.7.1.24), encoded by coaE.
- ATP + L-Cysteine + 4-phosphopantothenate → PPi + AMP + 2 H+ + (R)-4'-Phosphopantothenoyl-L-cysteine in the cytosol. (R)-4'-Phosphopantothenate:L-cysteine ligase (EC 6.3.2.5, 6.3.2.51), encoded by coaBC.
- NADP + Pantoate ⇌ NADPH + H+ + 2-Dehydropantoate in the cytosol. (R)-Pantoate:NADP+ 2-oxidoreductase (EC 1.1.1.169), encoded by ilvC.
- H2O + 3-Methyl-2-oxobutanoate + 5-10-Methylenetetrahydrofolate ⇌ Tetrahydrofolate + 2-Dehydropantoate in the cytosol. 5,10-Methylenetetrahydrofolate:3-methyl-2-oxobutanoate hydroxymethyltransferase (EC 2.1.2.11), encoded by panB.
- NADPH + H+ + ALCTT ⇌ NADP + 2,3-Dihydroxy-isovalerate in the cytosol. 2,3-Dihydroxy-3-methylbutanoate:NADP+ oxidoreductase (isomerizing) (EC 1.1.1.86), encoded by ilvC.
- 2,3-Dihydroxy-isovalerate → H2O + 3-Methyl-2-oxobutanoate in the cytosol. 2,3-Dihydroxy-3-methylbutanoate hydro-lyase (EC 4.2.1.9), encoded by ilvD.

Genes: coaBC, ilvD, coaE, coaD, acpS, GAL_RS11895, ilvC, panB

Subsystem: Pantothenate and CoA biosynthesis